Lactobacillus plantarum strain RI-147 (Tjmoutinho/Lactobacillus): Taurine and hypotaurine metabolism
Organism: Lactiplantibacillus plantarum
3 reactions and 6 genes.
The model file names no subsystems; reactions are grouped by the subsystem or pathway that their identifiers have in BiGG, VMH, KEGG or MetaCyc, so a group may be only a fragment of its pathway.

reaction | equation | compartment | EC | gene rule | PMID
rxn00225_c: ATP:acetate phosphotransferase | ATP + Acetate <=> ADP + Acetylphosphate | cytosol | 2.7.2.1, 2.7.2.15 | 1590_._379_._peg_._1924 or 1590_._379_._peg_._721 or 1590_._379_._peg_._982 | -
rxn00173_c: acetyl-CoA:phosphate acetyltransferase | Phosphate + Acetyl-CoA <=> CoA + Acetylphosphate | cytosol | 2.3.1.8 | 1590_._379_._peg_._2344 | -
rxn14301_c: L-arginine:taurine amidinotransferase | L-Arginine + Taurine <=> Ornithine + Taurocyamine | cytosol | 2.1.4.1 | 1590_._379_._peg_._1079 or 1590_._379_._peg_._2445 | -